A KEGG organism pathway
Organism: Aeromonas hydrophila AH10 (Prokaryotes > Bacteria > other Gammaproteobacteria > Aeromonas)
Derived from the reference map by orthology, which does not show that the pathway is active here.

[Reaction sequence 1]
Step 1: UDP-glucose => UDP-glucuronate. UDP-glucose + H2O + 2 NAD+ <=> UDP-glucuronate + 2 NADH + 2 H+ (R00286, EC 1.1.1.22). Catalysed by UDPglucose 6-dehydrogenase: VU14_17545.
Step 2: UDP-glucuronate => UDP-L-Ara4O. UDP-glucuronate + NAD+ <=> UDP-L-Ara4O + CO2 + NADH + H+ (R07658, EC 1.1.1.305). Catalysed by UDP-4-amino-4-deoxy-L-arabinose formyltransferase / UDP-glucuronic acid dehydrogenase (UDP-4-keto-hexauronic acid decarboxylating): VU14_17560.
Step 3: UDP-L-Ara4O => UDP-L-Ara4N. UDP-L-Ara4O + L-Glutamate <=> UDP-L-Ara4N + 2-Oxoglutarate (R07659, EC 2.6.1.87). Catalysed by UDP-4-amino-4-deoxy-L-arabinose-oxoglutarate aminotransferase: VU14_17550.
Step 4: UDP-L-Ara4N => UDP-L-Ara4FN. 10-Formyltetrahydrofolate + UDP-L-Ara4N <=> Tetrahydrofolate + UDP-L-Ara4FN (R07660, EC 2.1.2.13). Catalysed by UDP-4-amino-4-deoxy-L-arabinose formyltransferase / UDP-glucuronic acid dehydrogenase (UDP-4-keto-hexauronic acid decarboxylating): VU14_17560.
Step 5: UDP-L-Ara4FN => Undecaprenyl phosphate alpha-L-Ara4FN. UDP-L-Ara4FN + di-trans,poly-cis-Undecaprenyl phosphate <=> Undecaprenyl phosphate alpha-L-Ara4FN + UDP (R07661, EC 2.4.2.53). Catalysed by undecaprenyl-phosphate 4-deoxy-4-formamido-L-arabinose transferase: VU14_17555.
Step 6: Undecaprenyl phosphate alpha-L-Ara4FN => Undecaprenyl phosphate alpha-L-Ara4N. Undecaprenyl phosphate alpha-L-Ara4FN + H2O <=> Undecaprenyl phosphate alpha-L-Ara4N + Formate (R07662, EC 3.5.1.-). Catalysed by undecaprenyl phosphate-alpha-L-ara4FN deformylase: VU14_17565.

[Reaction sequence 2]
Step 1: Sedoheptulose 7-phosphate <=> D-glycero-beta-D-manno-Heptose 7-phosphate (R05645, EC 5.3.1.28). Catalysed by D-sedoheptulose 7-phosphate isomerase: gmhA (VU14_14690).
Step 2: D-glycero-beta-D-manno-Heptose 7-phosphate => D-glycero-beta-D-manno-Heptose 1,7-bisphosphate. ATP + D-glycero-beta-D-manno-Heptose 7-phosphate <=> ADP + D-glycero-beta-D-manno-Heptose 1,7-bisphosphate (R05646, EC 2.7.1.167). Catalysed by D-beta-D-heptose 7-phosphate kinase / D-beta-D-heptose 1-phosphate adenosyltransferase: VU14_02865.
Step 3: D-glycero-beta-D-manno-Heptose 1,7-bisphosphate => D-glycero-beta-D-manno-Heptose 1-phosphate. D-glycero-beta-D-manno-Heptose 1,7-bisphosphate + H2O <=> D-glycero-beta-D-manno-Heptose 1-phosphate + Orthophosphate (R05647, EC 3.1.3.82). Catalysed by D-glycero-D-manno-heptose 1,7-bisphosphate phosphatase: VU14_01575.
Step 4: D-glycero-beta-D-manno-Heptose 1-phosphate => ADP-D-glycero-beta-D-manno-heptose. ATP + D-glycero-beta-D-manno-Heptose 1-phosphate <=> Diphosphate + ADP-D-glycero-beta-D-manno-heptose (R05644, EC 2.7.7.70). Catalysed by D-beta-D-heptose 7-phosphate kinase / D-beta-D-heptose 1-phosphate adenosyltransferase: VU14_02865.
Step 5: ADP-D-glycero-beta-D-manno-heptose <=> ADP-L-glycero-beta-D-manno-heptose (R05176, EC 5.1.3.20). Catalysed by ADP-L-glycero-D-manno-heptose 6-epimerase: VU14_00650.

[Reaction sequence 3]
Step 1: D-Ribulose 5-phosphate <=> D-Arabinose 5-phosphate. D-Arabinose 5-phosphate <=> D-Ribulose 5-phosphate (R01530, EC 5.3.1.13). Catalysed by arabinose-5-phosphate isomerase: VU14_02060.
Step 2: D-Arabinose 5-phosphate => 3-Deoxy-D-manno-octulosonate 8-phosphate. 3-Deoxy-D-manno-octulosonate 8-phosphate + Orthophosphate <=> Phosphoenolpyruvate + D-Arabinose 5-phosphate + H2O (R03254, EC 2.5.1.55). Catalysed by 2-dehydro-3-deoxyphosphooctonate aldolase (KDO 8-P synthase): VU14_05930.
Step 3: 3-Deoxy-D-manno-octulosonate 8-phosphate => 3-Deoxy-D-manno-octulosonate. 3-Deoxy-D-manno-octulosonate 8-phosphate + H2O <=> 3-Deoxy-D-manno-octulosonate + Orthophosphate (R03350, EC 3.1.3.45). Catalysed by 3-deoxy-D-manno-octulosonate 8-phosphate phosphatase (KDO 8-P phosphatase): VU14_02065.
Step 4: 3-Deoxy-D-manno-octulosonate => CMP-3-deoxy-D-manno-octulosonate. CTP + 3-Deoxy-D-manno-octulosonate <=> Diphosphate + CMP-3-deoxy-D-manno-octulosonate (R03351, EC 2.7.7.38). Catalysed by 3-deoxy-manno-octulosonate cytidylyltransferase (CMP-KDO synthetase): VU14_07855.

[Reaction sequence 4]
Step 1: D-Glucose 1-phosphate => dTDP-glucose. dTTP + D-Glucose 1-phosphate <=> Diphosphate + dTDP-glucose (R02328, EC 2.7.7.24). Catalysed by glucose-1-phosphate thymidylyltransferase: VU14_07290.
Step 2: dTDP-glucose => dTDP-4-oxo-6-deoxy-D-glucose. dTDP-glucose <=> dTDP-4-oxo-6-deoxy-D-glucose + H2O (R06513, EC 4.2.1.46). Catalysed by dTDP-glucose 4,6-dehydratase: VU14_07280.
Step 3: dTDP-4-oxo-6-deoxy-D-glucose <=> dTDP-4-dehydro-beta-L-rhamnose (R06514, EC 5.1.3.13). Catalysed by dTDP-4-dehydrorhamnose 3,5-epimerase: VU14_07295.
Step 4: dTDP-4-dehydro-beta-L-rhamnose => dTDP-L-rhamnose. dTDP-L-rhamnose + NADP+ <=> dTDP-4-dehydro-beta-L-rhamnose + NADPH + H+ (R02777, EC 1.1.1.133). Catalysed by dTDP-4-dehydrorhamnose reductase: VU14_07285.

[Reaction sequence 5]
Step 1: D-Glucose 1-phosphate => dTDP-glucose. Reaction R02328 (VU14_07290), as in step 1 of reaction sequence 4.
Step 2: dTDP-glucose => dTDP-4-oxo-6-deoxy-D-glucose. Reaction R06513 (VU14_07280), as in step 2 of reaction sequence 4.
Step 3: dTDP-4-oxo-6-deoxy-D-glucose => dTDP-4-amino-4,6-dideoxy-D-glucose. dTDP-4-amino-4,6-dideoxy-D-glucose + 2-Oxoglutarate <=> dTDP-4-oxo-6-deoxy-D-glucose + L-Glutamate (R02773, EC 2.6.1.33). Catalysed by dTDP-4-amino-4,6-dideoxy-D-glucose transaminase: VU14_07300.
Step 4: dTDP-4-amino-4,6-dideoxy-D-glucose => dTDP-4-acetamido-4,6-dideoxy-D-glucose. Acetyl-CoA + dTDP-4-amino-4,6-dideoxy-D-glucose <=> CoA + dTDP-4-acetamido-4,6-dideoxy-D-glucose (R10174, EC 2.3.1.209). Catalysed by dTDP-4-amino-4,6-dideoxy-D-glucose acyltransferase: VU14_07305.

[Reaction sequence 6 (genes listed for only part of it)]
Step 1: Sedoheptulose 7-phosphate <=> D-glycero-alpha-D-manno-Heptose 7-phosphate (R09769, EC 5.3.1.28). Catalysed by D-sedoheptulose 7-phosphate isomerase: gmhA.
Step 2: D-glycero-alpha-D-manno-Heptose 7-phosphate => D-glycero-alpha-D-manno-Heptose 1,7-bisphosphate. Reaction R09770. No gene is listed for this step.
Step 3: D-glycero-alpha-D-manno-Heptose 1,7-bisphosphate => D-glycero-alpha-D-manno-Heptose 1-phosphate. D-glycero-alpha-D-manno-Heptose 1,7-bisphosphate + H2O <=> D-glycero-alpha-D-manno-Heptose 1-phosphate + Orthophosphate (R09771, EC 3.1.3.83). Catalysed by D-glycero-D-manno-heptose 1,7-bisphosphate phosphatase: VU14_01575.
Step 4: D-glycero-alpha-D-manno-Heptose 1-phosphate => GDP-D-glycero-alpha-D-manno-heptose. Reaction R09772. No gene is listed for this step.

[Further reactions]
- UDP-N-acetyl-alpha-D-glucosamine => UDP-2-acetamido-2,6-dideoxy-beta-L-arabino-hexos-4-ulose. UDP-N-acetyl-alpha-D-glucosamine <=> UDP-2-acetamido-2,6-dideoxy-beta-L-arabino-hexos-4-ulose + H2O (R09697, EC 4.2.1.115). Catalysed by UDP-N-acetylglucosamine 4,6-dehydratase: VU14_14020.
- N-Acetyl-alpha-D-glucosamine 1-phosphate => UDP-N-acetyl-alpha-D-glucosamine. UTP + N-Acetyl-alpha-D-glucosamine 1-phosphate <=> Diphosphate + UDP-N-acetyl-alpha-D-glucosamine (R00416, EC 2.7.7.23). Catalysed by bifunctional UDP-N-acetylglucosamine pyrophosphorylase / glucosamine-1-phosphate N-acetyltransferase: glmU (VU14_00085).

Name of this pathway: O-Antigen nucleotide sugar biosynthesis - Aeromonas hydrophila AH10
KEGG pathway ahi00541
Class: Metabolism > Glycan biosynthesis and metabolism

[Modules complete in this genome]
- CMP-KDO biosynthesis, ribulose-5P => CMP-KDO (M00063)
- ADP-LDmanHep biosynthesis, sedoheptulose-7P => ADP-LDmanHep (M00064)
- Und-P-alpha-L-Ara4N biosynthesis, UDP-Glc => UDP-L-Ara4FN => Und-P-alpha-L-Ara4N (M00761)
- dTDP-L-Rha biosynthesis, Glc-1P => dTDP-L-Rha (M00793)
- dTDP-Qui4NAc biosynthesis, Glc-1P => dTDP-Qui4NAc (M01026)
